Cardiolipin Biosynthesis CL(18:2(9Z,12Z)/20:5(5Z,8Z,11Z,14Z,17Z)/18:0/20:3(11Z,14Z,17Z)) (SMP0218349)

Organism: Homo sapiens
Category: Metabolite Pathway / Metabolic

Summary
Cardiolipin (CL) is an important component of the inner mitochondrial membrane where it constitutes about 20% of the total lipid composition. It is essential for the optimal function of numerous enzymes that are involved in mitochondrial energy metabolism (Wikipedia). Cardiolipin biosynthesis occurs mainly in the mitochondria, but there also exists an alternative synthesis route for CDP-diacylglycerol that takes place in the endoplasmic reticulum. This second route may supplement this pathway. All membrane-localized enzymes are coloured dark green in the image. First, dihydroxyacetone phosphate (or glycerone phosphate) from glycolysis is used by the cytosolic enzyme glycerol-3-phosphate dehydrogenase [NAD(+)] to synthesize sn-glycerol 3-phosphate. Second, the mitochondrial outer membrane enzyme glycerol-3-phosphate acyltransferase esterifies an acyl-group to the sn-1 position of sn-glycerol 3-phosphate to form 1-acyl-sn-glycerol 3-phosphate (lysophosphatidic acid or LPA). Third, the enzyme 1-acyl-sn-glycerol-3-phosphate acyltransferase converts LPA into phosphatidic acid (PA or 1,2-diacyl-sn-glycerol 3-phosphate) by esterifying an acyl-group to the sn-2 position of the glycerol backbone. PA is then transferred to the inner mitochondrial membrane to continue cardiolipin synthesis. Fourth, magnesium-dependent phosphatidate cytidylyltransferase catalyzes the conversion of PA into CDP-diacylglycerol. Fifth, CDP-diacylglycerol--glycerol-3-phosphate 3-phosphatidyltransferase synthesizes phosphatidylglycerophosphate (PGP). Sixth, phosphatidylglycerophosphatase and protein-tyrosine phosphatase dephosphorylates PGP to form phosphatidylglycerol (PG). Last, cardiolipin synthase catalyzes the synthesis of cardiolipin by transferring a phosphatidyl group from a second CDP-diacylglycerol to PG. It requires a divalent metal cation cofactor.

References
PMID 16678169, PMID 21173190, PMID 22409430, PMID 18238778, PMID 16460752, PMID 24549054, PMID 7772607, PMID 14702039, PMID 17974005